Burkholderiales bacterium 1_1_47 (cgj-tang/MAMBO_MCMC_run): COA SYNTHESIS
Organism: Burkholderiales bacterium
3 reactions and 4 genes.
The model file names no subsystems; reactions are grouped by the subsystem or pathway that their identifiers have in BiGG, VMH, KEGG or MetaCyc, so a group may be only a fragment of its pathway.

- 2-Dehydropantoate + H+ + NADPH <-> NADP+ + (R)-Pantoate in the cytosol. 2 dehydropantoate 2 reductase (EC 1.1.1.169), encoded by 0000000.0.peg.2013 [g1] or 0000000.0.peg.476 [g159].
- ATP + H+ + Pantetheine 4'-phosphate -> Dephospho-CoA + Diphosphate in the cytosol. Phosphopantetheine adenylyltransferase (EC 2.7.7.3), encoded by 0000000.0.peg.191 [g426].
- D-4'-Phosphopantothenate + CTP + L-cysteine -> N-((R)-4-Phosphopantothenoyl)-L-cysteine + CMP + H+ + Diphosphate in the cytosol. (R)-4-Phosphopantothenate:L-cysteine ligase EC:6.3.2.5, encoded by 0000000.0.peg.1644 [g404].